Tyrosine metabolism in Escherichia coli O111 H8 str CVM9602
Subsystem of AGORA2 Escherichia coli O111 H8 str CVM9602, a genome-scale metabolic model of Escherichia coli O111 H8 str CVM9602, version 2.01. It holds 15 reactions and 16 genes.

- 3-Hydroxyphenylacetate + H+ + NADH + O2 -> (3,4-dihydroxyphenyl)acetate + H2O + NAD+ in the cytosol. 3-Hydroxyphenylacetate,NADH:oxygen oxidoreductase (3-hydroxylating) (EC 1.14.13.3), encoded by BC49_RS24765.
- (3,4-dihydroxyphenyl)acetate + O2 -> 5-Carboxymethyl-2-hydroxymuconate semialdehyde + H+ in the cytosol. 3,4-dihydroxyphenylacetate 2,3-dioxygenase (EC 1.13.11.15), encoded by BC49_RS24735.
- 5-Carboxymethyl-2-hydroxymuconate semialdehyde + H2O + NAD+ -> 5-Carboxymethyl-2-hydroxymuconate + 2 H+ + NADH in the cytosol. 4 carboxy 2 hydroxymuconate 6 semialdehyde dehydrogenase (EC 1.1.1.312), encoded by BC49_RS24730.
- 5-Carboxymethyl-2-hydroxymuconate <-> 5-Carboxy-2-oxohept-3-enedioate in the cytosol. 5 carboxymethyl 2 hydroxymuconate delta isomerase (EC 5.3.3.10), encoded by BC49_RS24740.
- 5-Carboxy-2-oxohept-3-enedioate + H+ -> 2-Hydroxyhepta-2-4-dienedioate + CO2 in the cytosol. 5 carboxy 2 oxohept 3 enedioate decarboxylation (EC 4.1.1.68), encoded by BC49_RS24725.
- 2-Hydroxyhepta-2-4-dienedioate <-> 2-Oxohept-3-ene-1,7-dioate in the cytosol. 2-hydroxyhepta-2,4-diene-1,7-dioate isomerase (EC 4.1.1.68), encoded by BC49_RS24725.
- 2-Oxohept-3-ene-1,7-dioate + H2O -> 2,4-Dihydroxyhept-2-enedioate in the cytosol. 2-oxo-hept-3-ene-1,7-dioate hydratase (EC 4.2.1.-), encoded by BC49_RS24745.
- 2,4-Dihydroxyhept-2-enedioate -> Pyruvate + Succinic semialdehyde in the cytosol. 2,4-dihydroxyhept-2-ene-1,7-dioic acid aldolase (EC 4.1.2.52), encoded by BC49_RS24750.
- 4-hydroxyphenylacetate + H+ + NADH + O2 -> (3,4-dihydroxyphenyl)acetate + H2O + NAD+ in the cytosol. 4-hydroxyphenylacetate,nadh[c]:oxygen oxidoreductase (3-hydroxylating) (EC 1.14.13.3), encoded by BC49_RS24765.
- L-Arogenate + NAD+ <-> CO2 + NADH + L-tyrosine in the cytosol. Arogenate dehydrogenase (NAD+) (EC 1.3.1.43), encoded by 1165942.3.4035_10_23.peg.
- S-Adenosyl-L-methionine + NADPH + L-tyrosine <-> 5-Deoxyadenosine + H+ + Iminoglycine + L-methionine + NADP+ + p-Cresol in the cytosol. 2-iminoacetate synthase, encoded by 1165942.3.3622.peg.
- 2-Oxoglutarate + L-tyrosine <-> 3-(4-hydroxyphenyl)pyruvate + L-glutamate in the cytosol. Tyrosine Transaminase (EC 2.6.1.1, 2.6.1.5, 2.6.1.57, 2.6.1.9), encoded by 1165942.3.1520_21.peg or 1165942.3.1961_16.peg or 1165942.3.2241_20.peg or 1165942.3.3968_21.peg or 1165942.3.4085_21.peg.
- NAD+ + Prephenate -> 3-(4-hydroxyphenyl)pyruvate + CO2 + NADH in the cytosol. prephenate dehydrogenase (EC 1.3.1.12), encoded by 1165942.3.4035_10_23.peg.
- NADP+ + Prephenate -> 3-(4-hydroxyphenyl)pyruvate + CO2 + NADPH in the cytosol. PrephenateNADP+ oxidoreductase(decarboxylating) (EC 1.3.1.13), encoded by BC49_RS05275.
- H2O + O2 + Tyramine -> (4-hydroxyphenyl)acetaldehyde + Hydrogen peroxide + Ammonium in the cytosol. Tyramine:Oxygen Oxidoreductase (Deaminating) (Flavin-Containing) (Cytosol) (EC 1.4.3.21, 1.4.3.4, 1.4.9.2, 1.4.99.4), encoded by BC49_RS11705.

Genes: 1165942.3.3622.peg, BC49_RS24765, BC49_RS24730, BC49_RS24725, BC49_RS24740, BC49_RS24750, BC49_RS24735, 1165942.3.4035_10_23.peg, BC49_RS24745, BC49_RS05275, BC49_RS11705, 1165942.3.1520_21.peg, 1165942.3.1961_16.peg, 1165942.3.2241_20.peg, 1165942.3.3968_21.peg, 1165942.3.4085_21.peg